One subsystem of AGORA2 Lactobacillus plantarum ERR2221349, a genome-scale metabolic model of Lactobacillus plantarum ERR2221349, version 2.01: 10 reactions and 5 genes.
Reactions are grouped by the subsystem they have in other AGORA2 strains.

1. Erythrose 4-phosphate dehydrogenase, EC 1.2.1.72
   D-Erythrose 4-phosphate + H2O + NAD+ <-> 4-Phospho-D-erythronate + 2 H+ + NADH  (cytoplasm)
   Genes: ERR2221349.contigs.RAST.CDS.1105

2. Pyridoxine biosynthesis glutamine amidotransferase, EC 2.4.2.-
   Glyceraldehyde 3-phosphate + L-glutamine + D-ribulose 5-phosphate(2-) -> L-glutamate + 3 H2O + H+ + phosphate + Pyridoxal 5-phosphate  (cytoplasm)

3. O-Phospho-4-hydroxy-L-threonine:2-oxoglutarate aminotransferase, EC 2.6.1.52
   L-glutamate + 2-Oxo-3-hydroxy-4-phosphobutanoate <-> 2-Oxoglutarate + O-Phospho-4-hydroxy-L-threonine  (cytoplasm)
   Genes: ERR2221349.contigs.RAST.CDS.2609

4. 4-Hydroxy-L-threonine synthase, EC 4.2.3.1
   H2O + O-Phospho-4-hydroxy-L-threonine -> 4-Hydroxy-L-threonine + phosphate  (cytoplasm)
   Genes: ERR2221349.contigs.RAST.CDS.1690

5. Pyridoxamine Kinase, EC 2.7.1.35
   ATP + Pyridoxamine -> ADP + H+ + Pyridoxamine 5-phosphate  (cytoplasm)
   Genes: ERR2221349.contigs.RAST.CDS.1038

6. Pyridoxamine 5-Phosphate Oxidase, EC 1.4.3.5
   H2O + O2 + Pyridoxamine 5-phosphate -> Hydrogen peroxide + Ammonium + Pyridoxal 5-phosphate  (cytoplasm)
   Genes: ERR2221349.contigs.RAST.CDS.862

7. Pyridoxal Kinase, EC 2.7.1.35
   ATP + Pyridoxal -> ADP + H+ + Pyridoxal 5-phosphate  (cytoplasm)
   Genes: ERR2221349.contigs.RAST.CDS.1038

8. Pyridoxine Kinase, EC 2.7.1.35
   ATP + Pyridoxine -> ADP + H+ + Pyridoxine 5-phosphate  (cytoplasm)
   Genes: ERR2221349.contigs.RAST.CDS.1038

9. Pyridoxine 5-Phosphate Oxidase, EC 1.4.3.5
   O2 + Pyridoxine 5-phosphate -> Hydrogen peroxide + Pyridoxal 5-phosphate  (cytoplasm)
   Genes: ERR2221349.contigs.RAST.CDS.862

10. pyridoxine 5-phosphate oxidase (anaerboic, EC 1.4.3.5
   NAD+ + Pyridoxine 5-phosphate -> H+ + NADH + Pyridoxal 5-phosphate  (cytoplasm)

Subsystem: Vitamin B6 metabolism